1778.15 (emmamglass/ProbioticsAndWomensHealth): Tetracycline biosynthesis
Organism: Mycobacterium gordonae
7 reactions and 5 genes.
The model file names no subsystems; reactions are grouped by the subsystem or pathway that their identifiers have in BiGG, VMH, KEGG or MetaCyc, so a group may be only a fragment of its pathway.
The model names genes by KEGG entries, such as samy:DB32_006707. These are probably homologs, not this organism's own genes.

1. 4-Keto-Anhydrotetracycline:Fadh2 Oxidoreductase (7-Halogenating) (rxn03756_c), EC 1.14.14.-
   2 4-Dedimethylamine-4-oxo-anhydro-7-Cl-tetracycline + 2 H2O ⇌ 2 4-Dedimethylamino-4-oxo-anhydrotetracycline + H2O2 + 2 Cl-  (cytosol)
   Genes: samy:DB32_006707

2. R09192 (rxn16054_c)
   (1S,4aS,11R,12R,12aR)-3-carbamoyl-1-(dimethylazaniumyl)-4a,7,11,12-tetrahydroxy-11-methyl-4,5,6-trioxo-1,4,4a,5,6,11,12,12a-octahydrotetracen-2-olate + NADPH + H+ ⇌ Oxytetracycline + NADP  (cytosol)
   Genes: kau:B6264_18540

3. anhydrochlortetracycline,NADPH:oxygen oxidoreductase (6-hydroxylating) (rxn16055_c), EC 1.14.13.38
   Anhydro-7-chlorotetracycline + NADPH + O2 + H+ → 5a,11a-Dehydro-7-chlorotetracycline + H2O + NADP  (cytosol)
   Genes: ag:AAZ78342

4. anhydrotetracycline,NADPH:oxygen oxidoreductase (6-hydroxylating) (rxn02851_c), EC 1.14.13.38
   Anhydrotetracycline + NADPH + O2 + H+ → 12-Dehydrotetracycline + H2O + NADP  (cytosol)
   Genes: ag:AAZ78342

5. rxn03758 (rxn03758_c)
   12-Dehydrotetracycline + NADPH + H+ ⇌ Tetracycline + NADP  (cytosol)
   Genes: kau:B6264_18540

6. S-adenosyl-L-methionine:pretetramid C-methyltransferase (rxn16051_c), EC 2.1.1.-, 2.1.1.M31
   1,3,10,11,12-pentahydroxytetracene-2-carboxamide + S-Adenosyl-L-methionine → S-Adenosyl-homocysteine + H+ + 6-Methylpretetramide  (cytosol)
   Genes: msa:Mycsm_04325

7. 6-methylpretetramide,NADPH:oxygen oxidoreductase (4-hydroxylating) (rxn14053_c), EC 1.14.-.-, 1.14.13.232
   6-Methylpretetramide + NADPH + O2 + H+ → 4-Hydroxy-6-methylpretetramide + H2O + NADP  (cytosol)
   Genes: ag:AAZ78329

Genes: samy:DB32_006707, kau:B6264_18540, ag:AAZ78329, ag:AAZ78342, msa:Mycsm_04325